Cardiolipin Biosynthesis CL(a-13:0/14:0/a-15:0/i-19:0) (SMP0230709)

Organism: Homo sapiens
Category: Metabolite Pathway / Metabolic

Reactions among these elements:
1. Dihydroxyacetone phosphate + NADH => Glycerol 3-phosphate + NAD; catalyst: Glycerol-3-phosphate dehydrogenase [NAD(+)], cytoplasmic (GPD1)
2. Anteisotridecanoyl-CoA + Glycerol 3-phosphate => Coenzyme A + LysoPA(a-13:0/0:0); catalyst: Glycerol-3-phosphate acyltransferase (GPAM)

Proteins:
Glycerol-3-phosphate dehydrogenase [NAD(+)], cytoplasmic (GPD1, P21695); 1-Acyl-sn-glycerol-3-phosphate acyltransferase epsilon (AGPAT5, Q9NUQ2); Phosphatidate cytidylyltransferase 2 (CDS2, O95674); CDP-diacylglycerol--glycerol-3-phosphate 3-phosphatidyltransferase, mitochondrial (PGS1, Q32NB8); Phosphatidylglycerophosphatase and protein-tyrosine phosphatase 1 (PTPMT1, Q8WUK0); Cardiolipin synthase (CRLS1, Q9UJA2); Glycerol-3-phosphate acyltransferase

Genes in the diagram:
GPAM

Metabolites:
Anteisotridecanoyl-CoA; CDP-DG(a-15:0/i-19:0); Coenzyme A; Cytidine monophosphate; Cytidine triphosphate; Dihydroxyacetone phosphate; Glycerol 3-phosphate; Hydrogen Ion; LysoPA(a-13:0/0:0); NAD; NADH; PG(16:0/16:0); Phosphate; Pyrophosphate; Tetradecanoyl-CoA ; Water

Description:
Cardiolipin (CL) is an important component of the inner mitochondrial membrane where it constitutes about 20% of the total lipid composition. It is essential for the optimal function of numerous enzymes that are involved in mitochondrial energy metabolism (Wikipedia). Cardiolipin biosynthesis occurs mainly in the mitochondria, but there also exists an alternative synthesis route for CDP-diacylglycerol that takes place in the endoplasmic reticulum. This second route may supplement this pathway. All membrane-localized enzymes are coloured dark green in the image. First, dihydroxyacetone phosphate (or glycerone phosphate) from glycolysis is used by the cytosolic enzyme glycerol-3-phosphate dehydrogenase [NAD(+)] to synthesize sn-glycerol 3-phosphate. Second, the mitochondrial outer membrane enzyme glycerol-3-phosphate acyltransferase esterifies an acyl-group to the sn-1 position of sn-glycerol 3-phosphate to form 1-acyl-sn-glycerol 3-phosphate (lysophosphatidic acid or LPA). Third, the enzyme 1-acyl-sn-glycerol-3-phosphate acyltransferase converts LPA into phosphatidic acid (PA or 1,2-diacyl-sn-glycerol 3-phosphate) by esterifying an acyl-group to the sn-2 position of the glycerol backbone. PA is then transferred to the inner mitochondrial membrane to continue cardiolipin synthesis. Fourth, magnesium-dependent phosphatidate cytidylyltransferase catalyzes the conversion of PA into CDP-diacylglycerol. Fifth, CDP-diacylglycerol--glycerol-3-phosphate 3-phosphatidyltransferase synthesizes phosphatidylglycerophosphate (PGP). Sixth, phosphatidylglycerophosphatase and protein-tyrosine phosphatase dephosphorylates PGP to form phosphatidylglycerol (PG). Last, cardiolipin synthase catalyzes the synthesis of cardiolipin by transferring a phosphatidyl group from a second CDP-diacylglycerol to PG. It requires a divalent metal cation cofactor.

References:
PMID 16678169, PMID 21173190, PMID 22409430, PMID 16460752, PMID 24549054, PMID 7772607, PMID 14702039, PMID 17974005